Lysine biosynthesis in Paracoccus denitrificans
Subsystem of Paracoccus_denitrificans (SergioBordel/ModelParacoccus), a genome-scale metabolic model of Paracoccus denitrificans. It holds 8 reactions and 6 genes.
The model file names no subsystems; reactions are grouped by the subsystem or pathway that their identifiers have in BiGG, VMH, KEGG or MetaCyc, so a group may be only a fragment of its pathway.

1. N-Succinyl-LL-2,6-diaminoheptanedioate amidohydrolase, EC 3.5.1.18
   H2O + N-Succinyl-L-2,6-diaminopimelate ⇌ Succinate + LL-2,6-Diaminopimelate  (cytosol_0)
   Genes: 6666666.653812.peg.2925

2. LL-2,6-Diaminoheptanedioate 2-epimerase, EC 5.1.1.7
   LL-2,6-Diaminopimelate ⇌ meso-2,6-Diaminopimelate  (cytosol_0)

3. meso 2 6 diaminoheptanedioate carboxy lyase L lysine forming, EC 4.1.1.20
   H+ + meso-2,6-Diaminopimelate ⇌ CO2 + L-Lysine  (cytosol_0)
   Genes: 6666666.653812.peg.1328 or 6666666.653812.peg.2071

4. N6 L 1 3 Dicarboxypropyl L lysine NAD plus oxidoreductase L lysine forming, EC 1.5.1.7
   H2O + NAD + Saccharopine ⇌ NADH + 2-Oxoglutarate + L-Lysine + H+  (cytosol_0)
   Genes: 6666666.653812.peg.2789

5. L-2-Aminoadipate:2-oxoglutarate aminotransferase, EC 2.6.1.39
   2-Oxoglutarate + L-2-Aminoadipate ⇌ L-Glutamate + 2-Oxoadipate  (cytosol_0)
   Genes: 6666666.653812.peg.4551

6. UDP N acetylmuramoyl L alanyl D glutamate L meso 2 6 diaminoheptanedioate gamma ligase ADP forming, EC 6.3.2.13
   ATP + meso-2,6-Diaminopimelate + UDP-N-acetylmuramoyl-L-alanyl-D-glutamate → ADP + Phosphate + H+ + UDP-N-acetylmuramoyl-L-alanyl-D-gamma-glutamyl-meso-2-6-diaminopimelate  (cytosol_0)

7. UDP N acetylmuramoyl L alanyl D glutamyl meso 2 6 diaminoheptanedioate D alanyl D alanine ligaseADP forming, EC 6.3.2.10, 6.3.2.15
   ATP + Ala-Ala + UDP-N-acetylmuramoyl-L-alanyl-D-gamma-glutamyl-meso-2-6-diaminopimelate → ADP + Phosphate + H+ + UDP-N-acetylmuramoyl-L-alanyl-D-glutamyl-6-carboxy-L-lysyl-D-alanyl- D-alanine  (cytosol_0)

8. Succinyl CoA 2 3 4 5 tetrahydropyridine 2 6 dicarboxylate N succinyltransferase, EC 2.3.1.117
   CoA + N-Succinyl-L-2-amino-6-oxopimelate ⇌ H2O + Succinyl-CoA + tetrahydrodipicolinate  (cytosol_0)
   Genes: 6666666.653812.peg.2580